One subsystem of EMBL GEMs Vibrio genomosp F10 str ZF 129, a genome-scale metabolic model of Vibrio genomosp F10 str ZF 129: 22 reactions and 23 genes.
The model file names no subsystems; reactions are grouped by the subsystem or pathway that their identifiers have in BiGG, VMH, KEGG or MetaCyc, so a group may be only a fragment of its pathway.

reaction | equation | compartment | EC | gene rule | PMID
Aspartate carbamoyltransferase | L-Aspartate + Carbamoyl phosphate => N-Carbamoyl-L-aspartate + H+ + Phosphate | cytosol | 2.1.3.2 | WP_017034487.1 or (WP_017034487.1 and WP_017034488.1) | -
Dihydroorotase | (S)-Dihydroorotate + H2O <=> N-Carbamoyl-L-aspartate + H+ | cytosol | 3.5.2.3 | WP_017039408.1 or WP_017040140.1 | -
CTP synthase (glutamine) | ATP + L-Glutamine + H2O + UTP => ADP + CTP + L-Glutamate + 2 H+ + Phosphate | cytosol | 6.3.4.2 | WP_017036587.1 | -
Dihydoorotic acid dehydrogenase (quinone8) | (S)-Dihydroorotate + Ubiquinone-8 => Orotate + Ubiquinol-8 | cytosol | - | WP_017034252.1 | -
Orotate phosphoribosyltransferase | Orotidine 5'-phosphate + Diphosphate <=> Orotate + 5-Phospho-alpha-D-ribose 1-diphosphate | cytosol | 2.4.2.10 | WP_017036311.1 | -
Glutamine phosphoribosyldiphosphate amidotransferase | L-Glutamine + H2O + 5-Phospho-alpha-D-ribose 1-diphosphate => L-Glutamate + Diphosphate + 5-Phospho-beta-D-ribosylamine | cytosol | 2.4.2.14 | WP_017034854.1 | -
Phosphoribosylglycinamide synthase | ATP + Glycine + 5-Phospho-beta-D-ribosylamine <=> ADP + N1-(5-Phospho-D-ribosyl)glycinamide + H+ + Phosphate | cytosol | 6.3.4.13 | WP_017035693.1 | -
Phosphoribosylglycinamide formyltransferase | 10-Formyltetrahydrofolate + N1-(5-Phospho-D-ribosyl)glycinamide <=> N2-Formyl-N1-(5-phospho-D-ribosyl)glycinamide + H+ + 5,6,7,8-Tetrahydrofolate | cytosol | 2.1.2.2 | WP_017035095.1 | -
Phosphoribosylformylglycinamidine synthase | ATP + N2-Formyl-N1-(5-phospho-D-ribosyl)glycinamide + L-Glutamine + H2O => ADP + 2-(Formamido)-N1-(5-phospho-D-ribosyl)acetamidine + L-Glutamate + H+ + Phosphate | cytosol | 6.3.5.3 | WP_017041477.1 | -
Phosphoribosylaminoimidazole synthase | ATP + 2-(Formamido)-N1-(5-phospho-D-ribosyl)acetamidine => ADP + 5-amino-1-(5-phospho-D-ribosyl)imidazole + 2 H+ + Phosphate | cytosol | 6.3.3.1 | WP_017035096.1 | -
Phosphoribosylaminoimidazolecarboxamide formyltransferase | 10-Formyltetrahydrofolate + 5-Amino-1-(5-Phospho-D-ribosyl)imidazole-4-carboxamide <=> 5-Formamido-1-(5-phospho-D-ribosyl)imidazole-4-carboxamide + 5,6,7,8-Tetrahydrofolate | cytosol | 2.1.2.3 | WP_017035694.1 | -
IMP cyclohydrolase | H2O + IMP <=> 5-Formamido-1-(5-phospho-D-ribosyl)imidazole-4-carboxamide | cytosol | 3.5.4.10 | WP_017035694.1 | -
GAR transformylase-T | ATP + Formate + N1-(5-Phospho-D-ribosyl)glycinamide => ADP + N2-Formyl-N1-(5-phospho-D-ribosyl)glycinamide + H+ + Phosphate | cytosol | 2.1.2.- | WP_017041380.1 | -
Dihydroorotic acid (menaquinone-8) | (S)-Dihydroorotate + Menaquinone 8 => Menaquinol 8 + Orotate | cytosol | - | WP_017034252.1 | -
Orotidine-5'-phosphate decarboxylase | H+ + Orotidine 5'-phosphate => CO2 + UMP | cytosol | 4.1.1.23 | WP_017041143.1 | -
Phosphoribosylaminoimidazolesuccinocarboxamide synthase | 5-amino-1-(5-phospho-D-ribosyl)imidazole-4-carboxylate + L-Aspartate + ATP => (S)-2-[5-Amino-1-(5-phospho-D-ribosyl)imidazole-4-carboxamido]succinate + ADP + H+ + Phosphate | cytosol | 6.3.2.6 | WP_017040491.1 or WP_017041204.1 | -
Adenylosuccinate lyase | (S)-2-[5-Amino-1-(5-phospho-D-ribosyl)imidazole-4-carboxamido]succinate <=> 5-Amino-1-(5-Phospho-D-ribosyl)imidazole-4-carboxamide + Fumarate | cytosol | 4.3.2.2 | WP_017034898.1 | -
Adenylsuccinate lyase | N6-(1,2-Dicarboxyethyl)-AMP <=> AMP + Fumarate | cytosol | 4.3.2.2 | WP_017034898.1 | -
Adenylosuccinate synthase | L-Aspartate + GTP + IMP => N6-(1,2-Dicarboxyethyl)-AMP + GDP + 2 H+ + Phosphate | cytosol | 6.3.4.4 | WP_017036087.1 | -
GMP reductase | GMP + 2 H+ + Nicotinamide adenine dinucleotide phosphate - reduced => IMP + Nicotinamide adenine dinucleotide phosphate + Ammonium | cytosol | 1.7.1.7 | WP_017039792.1 | -
IMP dehydrogenase | H2O + IMP + Nicotinamide adenine dinucleotide => H+ + Nicotinamide adenine dinucleotide - reduced + Xanthosine 5'-phosphate | cytosol | 1.1.1.205 | WP_017034159.1 or WP_017040984.1 | -
GMP synthase | ATP + L-Glutamine + H2O + Xanthosine 5'-phosphate => AMP + L-Glutamate + GMP + 2 H+ + Diphosphate | cytosol | 6.3.5.2 | WP_017041501.1 | -

Subsystem: Purine and Pyrimidine Biosynthesis